# Nucleotide metabolism - Virgibacillus dokdonensis
KEGG pathway vpn01232
Organism: Virgibacillus dokdonensis (Prokaryotes > Bacteria > Bacilli > Virgibacillus)
Projected from a reference pathway through KEGG orthologs, so not all of it need apply to this organism.
Class: Pathway map

## Deoxyribonucleotide biosynthesis, ADP/GDP/CDP/UDP => dATP/dGTP/dCTP/dUTP (module M00053, complete in this genome)
1) ADP => dADP. dADP + Thioredoxin disulfide + H2O <=> Thioredoxin + ADP (R02017, EC 1.17.4.1). Catalysed by ribonucleoside-diphosphate reductase alpha chain: nrdE2 (A21D_01790); ribonucleoside-diphosphate reductase beta chain: nrdB (A21D_01792).
2) dADP <=> dATP. ATP + dADP <=> ADP + dATP (R01137, EC 2.7.4.6). Catalysed by nucleoside-diphosphate kinase: ndk (A21D_03373).
3) New starting compound: GDP => dGDP. dGDP + Thioredoxin disulfide + H2O <=> GDP + Thioredoxin (R02019, EC 1.17.4.1). Catalysed by ribonucleoside-diphosphate reductase alpha chain: nrdE2; ribonucleoside-diphosphate reductase beta chain: nrdB.
4) dGDP <=> dGTP. ATP + dGDP <=> ADP + dGTP (R01857, EC 2.7.4.6). Catalysed by nucleoside-diphosphate kinase: ndk.
5) New starting compound: CDP => dCDP. dCDP + Thioredoxin disulfide + H2O <=> Thioredoxin + CDP (R02024, EC 1.17.4.1). Catalysed by ribonucleoside-diphosphate reductase alpha chain: nrdE2; ribonucleoside-diphosphate reductase beta chain: nrdB.
6) dCDP <=> dCTP. ATP + dCDP <=> ADP + dCTP (R02326, EC 2.7.4.6). Catalysed by nucleoside-diphosphate kinase: ndk.
7) New starting compound: UDP <=> dUDP. dUDP + Thioredoxin disulfide + H2O <=> Thioredoxin + UDP (R02018, EC 1.17.4.1). Catalysed by ribonucleoside-diphosphate reductase alpha chain: nrdE2; ribonucleoside-diphosphate reductase beta chain: nrdB.
8) dUDP <=> dUTP. ATP + dUDP <=> ADP + dUTP (R02331, EC 2.7.4.6). Catalysed by nucleoside-diphosphate kinase: ndk.

## Guanine ribonucleotide biosynthesis, IMP => GDP,GTP (module M00050, complete in this genome)
1) IMP => Xanthosine 5'-phosphate. IMP + NAD+ + H2O <=> Xanthosine 5'-phosphate + NADH + H+ (R01130, EC 1.1.1.205). Catalysed by IMP dehydrogenase: guaB (A21D_01462).
2) Xanthosine 5'-phosphate => GMP. ATP + Xanthosine 5'-phosphate + Ammonia <=> AMP + Diphosphate + GMP (R01230, EC 6.3.5.2). Catalysed by GMP synthase (glutamine-hydrolysing): guaA (A21D_02215). Alternatively: ATP + Xanthosine 5'-phosphate + L-Glutamine + H2O <=> AMP + Diphosphate + GMP + L-Glutamate (R01231, EC 6.3.5.2). Catalysed by GMP synthase (glutamine-hydrolysing): guaA.
3) GMP <=> GDP. ATP + GMP <=> ADP + GDP (R00332, EC 2.7.4.8). Catalysed by guanylate kinase: gmk (A21D_03703).
4) GDP <=> GTP. ATP + GDP <=> ADP + GTP (R00330, EC 2.7.4.6). Catalysed by nucleoside-diphosphate kinase: ndk.

## Pyrimidine ribonucleotide biosynthesis, UMP => UDP/UTP,CDP/CTP (module M00052, complete in this genome)
1) UMP <=> UDP. ATP + UMP <=> ADP + UDP (R00158, EC 2.7.4.22). Catalysed by uridylate kinase: pyrH (A21D_03617).
2) UDP <=> UTP. ATP + UDP <=> ADP + UTP (R00156, EC 2.7.4.6). Catalysed by nucleoside-diphosphate kinase: ndk.
3) UTP => CTP. ATP + UTP + Ammonia <=> ADP + Orthophosphate + CTP (R00571, EC 6.3.4.2). Catalysed by CTP synthase: pyrG (A21D_00962). Alternatively: ATP + UTP + L-Glutamine + H2O <=> ADP + Orthophosphate + CTP + L-Glutamate (R00573, EC 6.3.4.2). Catalysed by CTP synthase: pyrG.
4) CTP <=> CDP. ATP + CDP <=> ADP + CTP (R00570, EC 2.7.4.6). Catalysed by nucleoside-diphosphate kinase: ndk.

## Adenine ribonucleotide biosynthesis, IMP => ADP,ATP (module M00049, complete in this genome)
1) IMP => N6-(1,2-Dicarboxyethyl)-AMP. GTP + IMP + L-Aspartate <=> GDP + Orthophosphate + N6-(1,2-Dicarboxyethyl)-AMP (R01135, EC 6.3.4.4). Catalysed by adenylosuccinate synthase: purA (A21D_01499).
2) N6-(1,2-Dicarboxyethyl)-AMP => AMP. N6-(1,2-Dicarboxyethyl)-AMP <=> Fumarate + AMP (R01083, EC 4.3.2.2). Catalysed by adenylosuccinate lyase: purB (A21D_02228).
3) AMP <=> ADP. ATP + AMP <=> 2 ADP (R00127, EC 2.7.4.3). Catalysed by adenylate kinase: adk (A21D_01278).
4) ADP <=> ATP. ATP + NDP <=> ADP + Nucleoside triphosphate (R00331, EC 2.7.4.6). Catalysed by nucleoside-diphosphate kinase: ndk.

## Pyrimidine deoxyribonucleotide biosynthesis, UDP => dTTP (module M00938, partly present)
1) UDP <=> dUDP. Reaction R02018 (nrdE2, nrdB), as in step 7 of module M00053.
2) dUDP <=> dUTP. Reaction R02331 (ndk), as in step 8 of module M00053.
3) dUTP => dUMP. Reaction R02100. No gene is listed for this step.
4) dUMP => dTMP. dUMP + 5,10-Methylenetetrahydrofolate <=> Dihydrofolate + dTMP (R02101, EC 2.1.1.45). Catalysed by thymidylate synthase: thyA_1 (A21D_00455), thyA_2 (A21D_03425).
5) dTMP => dTDP. ATP + dTMP <=> ADP + dTDP (R02094, EC 2.7.4.9). Catalysed by dTMP kinase: tmk (A21D_01399).
6) dTDP <=> dTTP. ATP + dTDP <=> ADP + dTTP (R02093, EC 2.7.4.6). Catalysed by nucleoside-diphosphate kinase: ndk.

## Adenine ribonucleotide degradation, AMP => Urate (module M00958, partly present)
1) AMP => IMP. Reaction R00181. No gene is listed for this step.
2) IMP => Inosine. IMP + H2O <=> Inosine + Orthophosphate (R01126, EC 3.1.3.5). Catalysed by 5'/3'-nucleotidase: surE (A21D_01095).
3) From the substrate of step 1: AMP => Adenosine. AMP + H2O <=> Adenosine + Orthophosphate (R00183, EC 3.1.3.5). Catalysed by 5'/3'-nucleotidase: surE.
4) Adenosine => Inosine. Adenosine + H2O <=> Inosine + Ammonia (R01560, EC 3.5.4.4). Catalysed by purine-nucleoside/S-methyl-5'-thioadenosine phosphorylase / adenosine deaminase: A21D_03729.
5) Inosine <=> Hypoxanthine. Inosine + Orthophosphate <=> Hypoxanthine + alpha-D-Ribose 1-phosphate (R01863, EC 2.4.2.1). Catalysed by purine-nucleoside phosphorylase: punA (A21D_03316); purine-nucleoside phosphorylase: deoD (A21D_02849); purine-nucleoside/S-methyl-5'-thioadenosine phosphorylase / adenosine deaminase: A21D_03729.
6) Hypoxanthine => Xanthine. Reaction R01768 or R01769. No gene is listed for this step.
7) Xanthine => Urate. Reaction R02103 or R02107. No gene is listed for this step.

## Guanine ribonucleotide degradation, GMP => Urate (module M00959, partly present)
1) GMP => Guanosine. GMP + H2O <=> Guanosine + Orthophosphate (R01227, EC 3.1.3.5). Catalysed by 5'/3'-nucleotidase: surE.
2) Guanosine <=> Guanine. Guanosine + Orthophosphate <=> Guanine + alpha-D-Ribose 1-phosphate (R02147, EC 2.4.2.1). Catalysed by purine-nucleoside phosphorylase: punA; purine-nucleoside phosphorylase: deoD; purine-nucleoside/S-methyl-5'-thioadenosine phosphorylase / adenosine deaminase: A21D_03729.
3) Guanine => Xanthine. Guanine + H2O <=> Xanthine + Ammonia (R01676, EC 3.5.4.3). Catalysed by guanine deaminase: guaD (A21D_01924).
4) Xanthine => Urate. Reaction R02103 or R02107. No gene is listed for this step.

## Further reactions
Adenine <=> AMP. AMP + Diphosphate <=> Adenine + 5-Phospho-alpha-D-ribose 1-diphosphate (R00190, EC 2.4.2.7). Catalysed by adenine phosphoribosyltransferase: apt (A21D_03119).
Adenine => Hypoxanthine. Adenine + H2O <=> Hypoxanthine + Ammonia (R01244, EC 3.5.4.2). Catalysed by adenine deaminase: yerA_1 (A21D_01020), yerA_2 (A21D_02238).
Hypoxanthine => IMP. IMP + Diphosphate <=> Hypoxanthine + 5-Phospho-alpha-D-ribose 1-diphosphate (R01132, EC 2.4.2.8). Catalysed by hypoxanthine phosphoribosyltransferase: hpt (A21D_01359).
GMP => IMP. IMP + Ammonia + NADP+ <=> GMP + NADPH + H+ (R01134, EC 1.7.1.7). Catalysed by GMP reductase: guaC (A21D_01537).
Deoxyguanosine => dGMP. ATP + Deoxyguanosine <=> ADP + dGMP (R01967, EC 2.7.1.113). Catalysed by deoxyguanosine kinase: dgk (A21D_01449).
dGMP => Deoxyguanosine. dGMP + H2O <=> Deoxyguanosine + Orthophosphate (R01968, EC 3.1.3.5). Catalysed by 5'/3'-nucleotidase: surE.
Deoxyguanosine <=> Guanine. Deoxyguanosine + Orthophosphate <=> Guanine + 2-Deoxy-D-ribose 1-phosphate (R01969, EC 2.4.2.1). Catalysed by purine-nucleoside phosphorylase: punA; purine-nucleoside phosphorylase: deoD.
Guanine => GMP. GMP + Diphosphate <=> Guanine + 5-Phospho-alpha-D-ribose 1-diphosphate (R01229, EC 2.4.2.22, 2.4.2.8). Catalysed by hypoxanthine phosphoribosyltransferase: hpt; xanthine phosphoribosyltransferase: xpt (A21D_02592).
dGMP <=> dGDP. ATP + dGMP <=> ADP + dGDP (R02090, EC 2.7.4.8). Catalysed by guanylate kinase: gmk.
Cytosine => Uracil. Cytosine + H2O <=> Uracil + Ammonia (R00974, EC 3.5.4.1). Catalysed by cytosine/creatinine deaminase: codA (A21D_02447).
Uracil => UMP. UMP + Diphosphate <=> Uracil + 5-Phospho-alpha-D-ribose 1-diphosphate (R00966, EC 2.4.2.9). Catalysed by uracil phosphoribosyltransferase: upp (A21D_00940); pyrimidine operon attenuation protein / uracil phosphoribosyltransferase: pyrR (A21D_03720).
UMP => Uridine. UMP + H2O <=> Uridine + Orthophosphate (R00963, EC 3.1.3.5). Catalysed by 5'/3'-nucleotidase: surE.
Uridine => UMP. ATP + Uridine <=> ADP + UMP (R00964, EC 2.7.1.48). Catalysed by uridine kinase: udk (A21D_03141).
Uridine => UMP. GTP + Uridine <=> GDP + UMP (R00968, EC 2.7.1.48). Catalysed by uridine kinase: udk.
Uridine <=> Uracil. Uridine + Orthophosphate <=> Uracil + alpha-D-Ribose 1-phosphate (R01876, EC 2.4.2.2). Catalysed by pyrimidine-nucleoside phosphorylase: pdp (A21D_03317).
CMP => Cytidine. CMP + H2O <=> Cytidine + Orthophosphate (R00511, EC 3.1.3.5). Catalysed by 5'/3'-nucleotidase: surE.
Cytidine => CMP. ATP + Cytidine <=> ADP + CMP (R00513, EC 2.7.1.48). Catalysed by uridine kinase: udk.
CMP <=> CDP. ATP + CMP <=> ADP + CDP (R00512, EC 2.7.4.25). Catalysed by CMP/dCMP kinase: cmk (A21D_03357).
Cytidine => CMP. GTP + Cytidine <=> GDP + CMP (R00517, EC 2.7.1.48). Catalysed by uridine kinase: udk.
Cytidine => Uridine. Cytidine + H2O <=> Uridine + Ammonia (R01878, EC 3.5.4.5). Catalysed by cytidine deaminase: A21D_01554, cdd (A21D_03412).
Cytidine <=> Cytosine. Cytidine + Orthophosphate <=> Cytosine + alpha-D-Ribose 1-phosphate (R02296, EC 2.4.2.2). Catalysed by pyrimidine-nucleoside phosphorylase: pdp.
dCMP => dUMP. dCMP + H2O <=> dUMP + Ammonia (R01663, EC 3.5.4.12). Catalysed by dCMP deaminase: A21D_03168.
dUMP => dUDP. ATP + dUMP <=> ADP + dUDP (R02098, EC 2.7.4.9). Catalysed by dTMP kinase: tmk.
dUMP => Deoxyuridine. dUMP + H2O <=> Deoxyuridine + Orthophosphate (R02102, EC 3.1.3.5). Catalysed by 5'/3'-nucleotidase: surE.
Deoxyuridine => dUMP. ATP + Deoxyuridine <=> ADP + dUMP (R02099, EC 2.7.1.21). Catalysed by thymidine kinase: tdk (A21D_00954).
dCMP => Deoxycytidine. dCMP + H2O <=> Deoxycytidine + Orthophosphate (R01664, EC 3.1.3.5). Catalysed by 5'/3'-nucleotidase: surE.
Deoxycytidine => dCMP. ATP + Deoxycytidine <=> ADP + dCMP (R01666, EC 2.7.1.74). Catalysed by deoxyadenosine/deoxycytidine kinase: dck (A21D_01450).
dCMP <=> dCDP. ATP + dCMP <=> ADP + dCDP (R01665, EC 2.7.4.25). Catalysed by CMP/dCMP kinase: cmk.
Deoxycytidine => Deoxyuridine. Deoxycytidine + H2O <=> Deoxyuridine + Ammonia (R02485, EC 3.5.4.5). Catalysed by cytidine deaminase: A21D_01554, cdd.
dTMP => Thymidine. dTMP + H2O <=> Thymidine + Orthophosphate (R01569, EC 3.1.3.5). Catalysed by 5'/3'-nucleotidase: surE.
Thymidine => dTMP. ATP + Thymidine <=> ADP + dTMP (R01567, EC 2.7.1.21). Catalysed by thymidine kinase: tdk.
Thymidine <=> Thymine. Thymidine + Orthophosphate <=> Thymine + 2-Deoxy-D-ribose 1-phosphate (R01570, EC 2.4.2.2). Catalysed by pyrimidine-nucleoside phosphorylase: pdp.
Adenosine <=> Adenine. Adenosine + Orthophosphate <=> Adenine + alpha-D-Ribose 1-phosphate (R01561, EC 2.4.2.1). Catalysed by purine-nucleoside phosphorylase: punA; purine-nucleoside phosphorylase: deoD; purine-nucleoside/S-methyl-5'-thioadenosine phosphorylase / adenosine deaminase: A21D_03729.
Xanthine => Xanthosine 5'-phosphate. Xanthosine 5'-phosphate + Diphosphate <=> Xanthine + 5-Phospho-alpha-D-ribose 1-diphosphate (R02142, EC 2.4.2.22, 2.4.2.8). Catalysed by hypoxanthine phosphoribosyltransferase: hpt; xanthine phosphoribosyltransferase: xpt.
Xanthosine 5'-phosphate => Xanthosine. Xanthosine 5'-phosphate + H2O <=> Xanthosine + Orthophosphate (R02719, EC 3.1.3.5). Catalysed by 5'/3'-nucleotidase: surE.
Xanthosine <=> Xanthine. Xanthosine + Orthophosphate <=> Xanthine + alpha-D-Ribose 1-phosphate (R02297, EC 2.4.2.1). Catalysed by purine-nucleoside phosphorylase: punA; purine-nucleoside phosphorylase: deoD.
ATP => dATP. ATP + Formate <=> dATP + CO2 + H2O (R11634, EC 1.1.98.6). Catalysed by ribonucleoside-triphosphate reductase (formate): nrdD (A21D_01951).
GTP => dGTP. GTP + Formate <=> dGTP + CO2 + H2O (R11633, EC 1.1.98.6). Catalysed by ribonucleoside-triphosphate reductase (formate): nrdD.
UTP => dUTP. UTP + Formate <=> dUTP + CO2 + H2O (R11635, EC 1.1.98.6). Catalysed by ribonucleoside-triphosphate reductase (formate): nrdD.
CTP => dCTP. CTP + Formate <=> dCTP + CO2 + H2O (R11636, EC 1.1.98.6). Catalysed by ribonucleoside-triphosphate reductase (formate): nrdD.
XTP => Xanthosine 5'-phosphate. XTP + H2O <=> Xanthosine 5'-phosphate + Diphosphate (R02720, EC 3.6.1.66). Catalysed by XTP/dITP diphosphohydrolase: A21D_03064.
dIDP <=> dITP. ATP + dIDP <=> ADP + dITP (R03530, EC 2.7.4.6). Catalysed by nucleoside-diphosphate kinase: ndk.
dITP => 2'-Deoxyinosine 5'-phosphate. dITP + H2O <=> 2'-Deoxyinosine 5'-phosphate + Diphosphate (R03531, EC 3.6.1.66). Catalysed by XTP/dITP diphosphohydrolase: A21D_03064.
2'-Deoxyinosine 5'-phosphate => Deoxyinosine. 2'-Deoxyinosine 5'-phosphate + H2O <=> Deoxyinosine + Orthophosphate (R12958, EC 3.1.3.5). Catalysed by 5'/3'-nucleotidase: surE.
Deoxyinosine <=> Hypoxanthine. Deoxyinosine + Orthophosphate <=> Hypoxanthine + 2-Deoxy-D-ribose 1-phosphate (R02748, EC 2.4.2.1). Catalysed by purine-nucleoside phosphorylase: punA; purine-nucleoside phosphorylase: deoD.
XTP => XDP. XTP + H2O <=> XDP + Orthophosphate (R12589, EC 3.6.1.73). Catalysed by inosine/xanthosine triphosphatase: A21D_02911.
ITP => IDP. ITP + H2O <=> IDP + Orthophosphate (R00719, EC 3.6.1.73). Catalysed by inosine/xanthosine triphosphatase: A21D_02911.
IDP <=> ITP. ATP + IDP <=> ADP + ITP (R00722, EC 2.7.4.6). Catalysed by nucleoside-diphosphate kinase: ndk.
dAMP <=> dADP. ATP + dAMP <=> ADP + dADP (R01547, EC 2.7.4.3). Catalysed by adenylate kinase: adk.
dAMP => Deoxyadenosine. dAMP + H2O <=> Deoxyadenosine + Orthophosphate (R02088, EC 3.1.3.5). Catalysed by 5'/3'-nucleotidase: surE.
Deoxyadenosine => dAMP. ATP + Deoxyadenosine <=> ADP + dAMP (R02089, EC 2.7.1.76). Catalysed by deoxyadenosine/deoxycytidine kinase: dck.
Deoxyadenosine <=> Adenine. Deoxyadenosine + Orthophosphate <=> Adenine + 2-Deoxy-D-ribose 1-phosphate (R02557, EC 2.4.2.1). Catalysed by purine-nucleoside phosphorylase: punA; purine-nucleoside phosphorylase: deoD.

## Modules complete in this genome
Adenine ribonucleotide biosynthesis, IMP => ADP,ATP (M00049)
Guanine ribonucleotide biosynthesis, IMP => GDP,GTP (M00050)
Pyrimidine ribonucleotide biosynthesis, UMP => UDP/UTP,CDP/CTP (M00052)
Deoxyribonucleotide biosynthesis, ADP/GDP/CDP/UDP => dATP/dGTP/dCTP/dUTP (M00053)
